KBase model GCF_000020145.1, a genome-scale metabolic model of Elusimicrobium minutum Pei191: subsystems with one or two reactions
The model file names no subsystems; reactions are grouped by the subsystem or pathway that their identifiers have in BiGG, VMH, KEGG or MetaCyc, so a group may be only a fragment of its pathway.

Methane metabolism
1. ATP:D-fructose-6-phosphate 1-phosphotransferase, EC 2.7.1.11
   ATP + D-fructose-6-phosphate <-> ADP + H+ + D-fructose-1,6-bisphosphate  (cytosol)
   Genes: EMIN_RS02110
2. D-fructose-1,6-bisphosphate D-glyceraldehyde-3-phosphate-lyase (glycerone-phosphate-forming), EC 4.1.2.13
   D-fructose-1,6-bisphosphate <-> Glycerone-phosphate + Glyceraldehyde3-phosphate  (cytosol)
   Genes: EMIN_RS01805

superpathway of (Kdo)2-lipid A biosynthesis
1. D-arabinose-5-phosphate aldose-ketose-isomerase, EC 5.3.1.13
   D-Arabinose5-phosphate <-> D-Ribulose5-phosphate  (cytosol)
   Genes: EMIN_RS03055

Cysteine Metabolism
1. O3-acetyl-L-serine:thiosulfate 2-amino-2-carboxyethyltransferase (reducing, L-cysteine-forming), EC 2.5.1.47, 2.5.1.49
   H2S2O3 + O-Acetyl-L-serine + trdrd -> Acetate + H+ + Sulfite + L-Cysteine + trdox  (cytosol)
   Genes: EMIN_RS00125

Taurine and hypotaurine metabolism
1. ATP:acetate phosphotransferase, EC 2.7.2.1, 2.7.2.15
   ATP + Acetate <-> ADP + Acetylphosphate  (cytosol)
   Genes: EMIN_RS03705

Transport, Vacuolar
1. H2Ot5
   H2O [cytosol] -> H2O [extracellular space]

Purine and Pyrimidine Biosynthesis
1. dihydroorotic acid (menaquinone-8), EC 1.3.3.1
   S-Dihydroorotate + Menaquinone 8 -> Orotate + Menaquinol 8  (cytosol)
   Genes: EMIN_RS03760 and EMIN_RS03755

Phenylalanine metabolism
1. acetaldehyde:NAD+ oxidoreductase (CoA-acetylating), EC 1.2.1.10
   NAD + CoA + Acetaldehyde <-> NADH + Acetyl-CoA + H+  (cytosol)
   Genes: EMIN_RS03985 and EMIN_RS03895
2. L-Phenylalanine:2-oxoglutarate aminotransferase, EC 2.6.1.1, 2.6.1.5, 2.6.1.57
   2-Oxoglutarate + L-Phenylalanine <-> L-Glutamate + Phenylpyruvate  (cytosol)
   Genes: EMIN_RS03665 or EMIN_RS02170

superpathway of phospholipid biosynthesis I (bacteria)
1. acyl-CoA:sn-glycerol-3-phosphate 1-O-acyltransferase, EC 2.3.1.15
   Glycerol-3-phosphate + strcoa -> CoA + 1-octadecanoyl-sn-glycerol 3-phosphate  (cytosol)
   Genes: EMIN_RS05660 and EMIN_RS03395

Carbon fixation in photosynthetic organisms
1. Sedoheptulose 1,7-bisphosphate D-glyceraldehyde-3-phosphate-lyase, EC 4.1.2.-, 4.1.2.13
   Sedoheptulose 1,7-bisphosphate <-> Glycerone-phosphate + D-Erythrose4-phosphate  (cytosol)
   Genes: EMIN_RS01805
2. D-Fructose 6-phosphate:D-glyceraldehyde-3-phosphate glycolaldehyde transferase, EC 2.2.1.1
   D-fructose-6-phosphate + Glyceraldehyde3-phosphate <-> D-Xylulose5-phosphate + D-Erythrose4-phosphate  (cytosol)
   Genes: EMIN_RS01815

Peptidoglycan Metabolism
1. Undecaprenyl-diphospho-N-acetylmuramoyl-(N-acetylglucosamine)-, EC 6.3.1.2
   ATP + NH3 + Undecaprenyl-diphospho-N-acetylmuramoyl-(N-acetylglucosamine)-L-alanyl-D-glutamyl-L-lysyl-D-alanyl-D-alanine -> ADP + Phosphate + H+ + Undecaprenyl-diphospho-N-acetylmuramoyl-(N-acetylglucosamine)-L-alanyl-D-glutaminyl-L-lysyl-D-alanyl-D-alanine  (cytosol)
   Genes: EMIN_RS03975

Naphthalene degradation
1. rxn04712, EC 4.1.99.-
   Fumarate + 2-Methylnaphthalene -> Naphthyl-2-methyl-succinic acid  (cytosol)
   Genes: EMIN_RS06525
2. salicylate,NADPH:oxygen oxidoreductase (5-hydroxylating), EC 1.14.13.-
   H2O + NADP + Gentisate -> NADPH + O2 + H+ + SALC  (cytosol)

Lipoic acid metabolism
1. ATP:lipoate adenylyltransferase, EC 2.7.7.63
   ATP + Lipoate <-> PPi + Lipoyl-AMP  (cytosol)
   Genes: EMIN_RS06850

superpathway of chorismate metabolism
1. GTP 7,8-8,9-dihydrolase, EC 3.5.4.16
   H2O + GTP -> Formate + H+ + 7,8-Dihydroneopterin 3'-triphosphate  (cytosol)
   Genes: EMIN_RS03275
2. 1,4-dihydroxy-2-naphthoate octaprenyltransferase, EC 2.5.1.74
   1-4-Dihydroxy-2-naphthoate + Farnesylfarnesylgeraniol -> CO2 + PPi + 2-Demethylmenaquinol 8  (cytosol)

choline-O-sulfate degradation
1. Choline sulfate sulfohydrolase, EC 3.1.6.6
   H2O + Choline sulfate -> Sulfate + H+ + Choline  (cytosol)
   Genes: EMIN_RS01795

Lysine degradation
1. 6-Amino-2-oxohexanoate cyclation
   2-Oxo-6-aminocaproate -> H2O + H+ + delta1-Piperideine-2-carboxylate  (cytosol)
2. Butanoyl-CoA:(acceptor) 2,3-oxidoreductase, EC 1.3.1.44, 1.3.8.1
   NADH + H+ + Crotonyl-CoA -> NAD + Butyryl-CoA  (cytosol)
   Genes: EMIN_RS07575

Oxidoreduction of electron transfer metabolites
1. NADH dehydrogenase (ubiquinone-8 & 3.5 protons), EC 1.6.5.3
   NADH [cytosol] + 4.5 H+ [cytosol] + Ubiquinone-8 [cytosol] <-> NAD [cytosol] + 3.5 H+ [extracellular space] + Ubiquinol-8 [cytosol]
   Genes: EMIN_RS05745 or (EMIN_RS05775 and EMIN_RS05765 and EMIN_RS05755 and EMIN_RS05750 and EMIN_RS05790)

rubber biosynthesis
1. Farnesyl diphosphate:Isopentenyl diphosphate farnesyl cistransferase, EC 2.5.1.-
   Isopentenyldiphosphate + Farnesyldiphosphate -> PPi + H+ + trans,trans,cis-Geranylgeranyl diphosphate  (cytosol)
   Genes: EMIN_RS03630

Lipid A-core biosynthesis (E. coli K-12)
1. heptosyltransferase I (LPS core synthesis), EC 2.4.-.-
   3 H+ + kdo2-lipid a + ADP-L-glycero-D-manno-heptose -> ADP + heptosyl-kdo2-lipidA  (cytosol)
2. heptosyltransferase II (LPS core synthesis), EC 2.-.-.-
   ADP-L-glycero-D-manno-heptose + heptosyl-kdo2-lipidA <-> ADP + heptosyl-heptosyl-kdo2-lipidA  (cytosol)
   Genes: EMIN_RS03230

Fructose and mannose metabolism
1. D-Fructose 1-phosphate D-glyceraldehyde-3-phosphate-lyase, EC 4.1.2.13
   D-fructose-1-phosphate <-> Glycerone-phosphate + D-Glyceraldehyde  (cytosol)
   Genes: EMIN_RS01805
2. D-Mannose 6-phosphate 1,6-phosphomutase, EC 5.4.2.8
   D-mannose-6-phosphate <-> D-Mannose1-phosphate  (cytosol)
   Genes: EMIN_RS01895

Glutathione metabolism
1. L-cysteinylglycine dipeptidase, EC 3.4.11.1, 3.4.11.2, 3.4.11.23
   H2O + Cys-Gly <-> Glycine + L-Cysteine  (cytosol)
   Genes: EMIN_RS07100 or (EMIN_RS08225 and EMIN_RS03775)
2. glutathione gamma-glutamylaminopeptidase, EC 2.3.2.2, 3.4.19.13
   L-Glutamate + Cys-Gly -> H2O + GSH  (cytosol)

ATP biosynthesis
1. F(1)-ATPase, EC 3.6.3.14, 7.1.2.2
   ADP [cytosol] + Phosphate [cytosol] + 4 H+ [extracellular space] <-> H2O [cytosol] + ATP [cytosol] + 3 H+ [cytosol]
   Genes: EMIN_RS07775 and EMIN_RS07750 and EMIN_RS07755 and EMIN_RS07770 and EMIN_RS07765

D-Alanine metabolism
1. alanine racemase, EC 5.1.1.1
   L-Alanine <-> D-Alanine  (cytosol)
   Genes: EMIN_RS01660
2. D-AlanineD-Alanine ligase (ADP-forming), EC 6.3.2.4
   ATP + 2 D-Alanine -> ADP + Phosphate + H+ + Ala-Ala  (cytosol)

superpathway of methylglyoxal degradation
1. D-lactate dehydrogenase, EC 1.1.-.-, 1.1.2.4, 1.1.5.-
   D-Lactate + Ubiquinone-8 -> Pyruvate + Ubiquinol-8  (cytosol)
   Genes: EMIN_RS05180

enterobacterial common antigen biosynthesis
1. UDP-N-acetyl-D-glucosamine:undecaprenyl-phosphate N-acetyl-D-glucosamine phosphotransferase, EC 2.7.8.33
   UDP-N-acetylglucosamine + Undecaprenylphosphate <-> UMP + Undecaprenyl diphospho N-acetyl-glucosamine  (cytosol)
   Genes: EMIN_RS04580

Glycerolipid metabolism
1. ATP:glycerol 3-phosphotransferase, EC 2.7.1.30
   ATP + Glycerol <-> ADP + H+ + Glycerol-3-phosphate  (cytosol)
   Genes: EMIN_RS05460
2. Glycerol:NAD+ oxidoreductase, EC 1.1.1.-, 1.1.1.1, 1.1.1.21
   NAD + Glycerol <-> NADH + H+ + D-Glyceraldehyde  (cytosol)
   Genes: EMIN_RS03985 and EMIN_RS03895

Transport, extracellular
1. phosphate transport in/out via three Na+ symporter, EC 2.A.58.-.-
   Phosphate [extracellular space] + 3 Na+ [extracellular space] <-> Phosphate [cytosol] + 3 Na+ [cytosol]
   Genes: EMIN_RS02465
2. calcium transport in/out via proton antiporter, EC 2.A.19.-.-
   Ca2+ [extracellular space] + H+ [cytosol] -> Ca2+ [cytosol] + H+ [extracellular space]

long-chain fatty acid activation
1. acyl-coenzyme A ligase, EC 6.2.1.3
   ATP + CoA + ocdca -> PPi + AMP + H+ + strcoa  (cytosol)
   Genes: EMIN_RS05175 and EMIN_RS06295
2. acyl-coenzyme A ligase, EC 6.2.1.3
   ATP + CoA + Myristic acid -> PPi + AMP + H+ + Myristoyl-CoA  (cytosol)
   Genes: EMIN_RS05175 and EMIN_RS06295

Central Metabolism
1. 2-oxoglutarate synthase (rev), EC 1.2.7.3
   CO2 + H+ + Succinyl-CoA + Reducedferredoxin <-> CoA + 2-Oxoglutarate + Oxidizedferredoxin  (cytosol)
   Genes: EMIN_RS07525 or EMIN_RS07535 or EMIN_RS07530 or EMIN_RS07520

Biosynthesis of siderophore group nonribosomal peptides
1. isochorismate pyruvate-lyase (salicylate-forming), EC 4.2.99.21
   Isochorismate <-> Pyruvate + SALC  (cytosol)
   Genes: EMIN_RS06525

Nucleotide Metabolism
1. adenylate kinase (Inorganic triphosphate)
   AMP + Triphosphate <-> ADP + PPi  (cytosol)
   Genes: EMIN_RS07110

Aminobenzoate degradation
1. 4-Nitrophenyl phosphate phosphohydrolase, EC 3.1.3.1, 3.1.3.2, 3.1.3.41
   H2O + 4-Nitrophenyl phosphate -> Phosphate + PNP  (cytosol)
   Genes: EMIN_RS05455 and EMIN_RS06210
2. (S)-2-Hydroxy-2-(4-hydroxyphenyl)acetate:oxygen 1-oxidoreductase, EC 1.1.3.19
   CO2 + H2O2 + p-Hydroxybenzaldehyde -> O2 + H+ + (S)-4-Hydroxymandelate  (cytosol)

superpathway of histidine, purine, and pyrimidine biosynthesis
1. (S)-dihydroorotate:quinone oxidoreductase, EC 1.3.3.1, 1.3.5.2
   S-Dihydroorotate + Ubiquinone-8 -> Orotate + Ubiquinol-8  (cytosol)
   Genes: EMIN_RS03760 and EMIN_RS03755

sedoheptulose bisphosphate bypass
1. ATP:Sedoheptulose 7-phosphate 1-phosphotransferase, EC 2.7.1.11
   ATP + Sedoheptulose7-phosphate <-> ADP + H+ + Sedoheptulose 1,7-bisphosphate  (cytosol)
   Genes: EMIN_RS02110

Fatty acid activation
1. fatty-acid--CoA ligase (octadecenoate)
   ATP + CoA + octadecenoate -> PPi + AMP + Octadecenoyl-CoA  (cytosol)
   Genes: EMIN_RS05175 and EMIN_RS06295

Fatty acid synthesis
1. Fatty acid biosynthesis (n-C18:0)
   8 H2O + 16 NADP + 7 CO2 + 7 ACP + Octadecanoyl-ACP -> 16 NADPH + 15 H+ + Acetoacetyl-ACP + 7 Malonyl-acyl-carrierprotein-  (cytosol)

Synthesis and degradation of ketone bodies
1. succinyl-CoA:acetoacetate CoA-transferase, EC 2.8.3.5
   Succinate + Acetoacetyl-CoA -> Succinyl-CoA + Acetoacetate  (cytosol)
2. (S)-3-hydroxy-3-methylglutaryl-CoA acetoacetate-lyase (acetyl-CoA-forming), EC 4.1.3.4
   Acetyl-CoA + Acetoacetate -> HMG-CoA  (cytosol)

Membrane Metabolism
1. salicylate synthase
   Pyruvate + SALC -> Chorismate  (cytosol)

Lipids
1. b-ketoacyl synthetase (n-C14:0)
   12 NADPH + Acetyl-CoA + 17 H+ + 6 Malonyl-CoA -> 5 H2O + 12 NADP + 7 CoA + 6 CO2 + Myristic acid  (cytosol)

Fatty Acid Metabolism
1. stearoyl-CoA desaturase (n-C18:0CoA -> n-C18:1CoA)
   2 H2O + NADP + Octadecenoyl-CoA -> NADPH + O2 + 2 H+ + strcoa  (cytosol)

beta-Alanine metabolism
1. L-aspartate 1-carboxy-lyase (beta-alanine-forming), EC 4.1.1.11, 4.1.1.15
   L-Aspartate + H+ -> CO2 + beta-Alanine  (cytosol)
2. (R)-Pantoate:beta-alanine ligase (AMP-forming), EC 6.3.2.1
   ATP + beta-Alanine + Pantoate -> PPi + AMP + 2 H+ + PAN  (cytosol)

Teichoic acid biosynthesis
1. trans-hexaprenyltranstransferase, EC 2.5.1.-, 2.5.1.30
   Isopentenyldiphosphate + all-trans-Hexaprenyl diphosphate -> PPi + H+ + all-trans-Heptaprenyl diphosphate  (cytosol)

NAD de novo biosynthesis II (from tryptophan)
1. Kynureninase, EC 3.7.1.3
   L-Alanine + H+ + 3-Hydroxyanthranilate -> H2O + 3-Hydroxykynurenine  (cytosol)
2. Kynurenine 3-monooxygenase, EC 1.14.13.9
   H2O + NADP + 3-Hydroxykynurenine -> NADPH + O2 + H+ + L-Kynurenine  (cytosol)

Fatty Acid Degradation
1. Fatty acid oxidation (double bond on odd num. carbon), peroxisomal
   8 NADH + 9 Acetyl-CoA + 7 H2O2 + 9 H+ -> 8 H2O + 8 NAD + 7 O2 + 8 CoA + Octadecenoyl-CoA  (cytosol)
2. Acetyl-CoA:acetyl-CoA C-acetyltransferase, EC 2.3.1.9
   2 Acetyl-CoA -> CoA + Acetoacetyl-CoA  (cytosol)

Transport, Outer Membrane Porin
1. Potassium uptake, EC 1.A.1.-.-
   K+ [extracellular space] -> K+ [cytosol]

L-lysine biosynthesis I
1. L-Aspartate-4-semialdehyde hydro-lyase (adding pyruvate and cyclizing), EC 4.2.1.52
   Pyruvate + L-Aspartate4-semialdehyde -> 2 H2O + H+ + Dihydrodipicolinate  (cytosol)

Valine, leucine, and isoleucine metabolism
1. 3-isopropylmalate dehydrogenase
   NAD + 2-Isopropylmalate -> NADH + CO2 + 4MOP  (cytosol)

Biosynthesis of vancomycin group antibiotics
1. 4-hydroxyphenylpyruvate:oxygen oxidoreductase (decarboxylating), EC 1.13.11.46
   CO2 + (S)-4-Hydroxymandelate -> O2 + p-hydroxyphenylpyruvate  (cytosol)

superpathway of branched chain amino acid biosynthesis
1. ketol-acid reductoisomerase (2-Acetolactate), EC 1.1.1.86
   NADPH + H+ + 2-Aceto-2-hydroxybutanoate -> NADP + 2,3-Dihydroxy-3-methylvalerate  (cytosol)

Benzoate degradation
1. 4-hydroxybenzoate,NADPH:oxygen oxidoreductase (3-hydroxylating), EC 1.14.13.2, 1.14.13.33
   H2O + NADP + Protocatechuate -> NADPH + O2 + H+ + 4-Hydroxybenzoate  (cytosol)